Carbapenem biosynthesis - Bifidobacterium adolescentis BBMN23
KEGG pathway bado00332
Organism: Bifidobacterium adolescentis BBMN23 (Prokaryotes > Bacteria > Actinomycetota > Bifidobacterium)
Derived from the reference map by orthology, which does not show that the pathway is active here.
Only part of this genome's gene assignments is listed here.
Class: Metabolism > Biosynthesis of other secondary metabolites

## Reactions
* L-Glutamate => L-Glutamyl 5-phosphate. ATP + L-Glutamate <=> ADP + L-Glutamyl 5-phosphate (R00239, EC 2.7.2.11). Catalysed by glutamate 5-kinase: BBMN23_0272.
* L-Glutamyl 5-phosphate => L-Glutamate 5-semialdehyde. L-Glutamate 5-semialdehyde + Orthophosphate + NADP+ <=> L-Glutamyl 5-phosphate + NADPH + H+ (R03313, EC 1.2.1.41). Catalysed by glutamate-5-semialdehyde dehydrogenase: BBMN23_1027.
